Tyrosine metabolism in an organism or community that the file does not name
Subsystem of reconstructor (mishakula-group/BioEMMA_article), a genome-scale metabolic model of an organism or community that the file does not name. It holds 7 reactions and 13 genes.
The model file names no subsystems; reactions are grouped by the subsystem or pathway that their identifiers have in BiGG, VMH, KEGG or MetaCyc, so a group may be only a fragment of its pathway.

- 3,4-Dihydroxymandelaldehyde + NADH + H+ ⇌ 3,4-Dihydroxyphenylethyleneglycol + NAD in the cytosol. 3,4-Dihydroxyphenylglycolaldehyde Reductase (EC 1.1.1.1), encoded by trb:HB776_05105 or eco:b3589 or msl:Msil_1821 or pnl:PNK_1829 or eco:b0356 or eco:b1478 or hya:HY04AAS1_1631 or eco:b1241.
- 3-Fumarylpyruvate + H2O → Pyruvate + H+ + Fumarate in the cytosol. 3-Fumarylpyruvate Fumarylhydrolase (EC 3.7.1.-, 3.7.1.20, 3.7.1.5), encoded by gao:A2G06_03065.
- H+ + L-Tyrosine → CO2 + Tyramine in the cytosol. L Tyrosine Carboxy Lyase Tyramine Forming (EC 4.1.1.25, 4.1.1.28), encoded by mag:amb2852.
- Tyramine + H2O + O2 → 4-Hydroxyphenylacetaldehyde + NH3 + H2O2 in the cytosol. Tyramine:oxygen oxidoreductase(deaminating)(flavin-containing) (EC 1.4.3.21, 1.4.3.4, 1.4.3.6), encoded by eco:b1386.
- L-Dopa + H+ → CO2 + Dopamine in the cytosol. 3,4-Dihydroxy-L-Phenylalanine Carboxy-Lyase (EC 4.1.1.25, 4.1.1.28), encoded by mag:amb2852.
- Dopamine + H2O + O2 → Protocatechuatealdehyde + NH3 + H2O2 in the cytosol. 4-(2-Aminoethyl)-1,2-benzenediol:oxygen (EC 1.4.3.21, 1.4.3.4, 1.4.3.6), encoded by eco:b1386.
- O2 + L-Dopa → 4-(L-Alanin-3-yl)-2-hydroxy-cis,cis-muconate 6-semialdehyde + H+ in the cytosol. 3,4-Dihydroxy-L-Phenylalanine:Oxygen 4,5-Oxidoreductase (Recyclizing) (EC 1.13.11.-, 1.13.11.29), encoded by eco:b3039 or mtv:RVBD_0781.